Cardiolipin Biosynthesis CL(10:0/i-16:0/19:0/a-21:0) (SMP0181718, PW183410)

Organism: Homo sapiens
Category: Metabolite Pathway / Metabolic

Description:
Cardiolipin (CL) is an important component of the inner mitochondrial membrane where it constitutes about 20% of the total lipid composition. It is essential for the optimal function of numerous enzymes that are involved in mitochondrial energy metabolism (Wikipedia). Cardiolipin biosynthesis occurs mainly in the mitochondria, but there also exists an alternative synthesis route for CDP-diacylglycerol that takes place in the endoplasmic reticulum. This second route may supplement this pathway. All membrane-localized enzymes are coloured dark green in the image. First, dihydroxyacetone phosphate (or glycerone phosphate) from glycolysis is used by the cytosolic enzyme glycerol-3-phosphate dehydrogenase [NAD(+)] to synthesize sn-glycerol 3-phosphate. Second, the mitochondrial outer membrane enzyme glycerol-3-phosphate acyltransferase esterifies an acyl-group to the sn-1 position of sn-glycerol 3-phosphate to form 1-acyl-sn-glycerol 3-phosphate (lysophosphatidic acid or LPA). Third, the enzyme 1-acyl-sn-glycerol-3-phosphate acyltransferase converts LPA into phosphatidic acid (PA or 1,2-diacyl-sn-glycerol 3-phosphate) by esterifying an acyl-group to the sn-2 position of the glycerol backbone. PA is then transferred to the inner mitochondrial membrane to continue cardiolipin synthesis. Fourth, magnesium-dependent phosphatidate cytidylyltransferase catalyzes the conversion of PA into CDP-diacylglycerol. Fifth, CDP-diacylglycerol--glycerol-3-phosphate 3-phosphatidyltransferase synthesizes phosphatidylglycerophosphate (PGP). Sixth, phosphatidylglycerophosphatase and protein-tyrosine phosphatase dephosphorylates PGP to form phosphatidylglycerol (PG). Last, cardiolipin synthase catalyzes the synthesis of cardiolipin by transferring a phosphatidyl group from a second CDP-diacylglycerol to PG. It requires a divalent metal cation cofactor.

References:
PMID 16678169, PMID 21173190, PMID 22409430, PMID 16460752, PMID 24549054, PMID 7772607, PMID 14702039, PMID 17974005